One subsystem of TRUNC_100 (petemeng/metagenomics-best-practices), a genome-scale metabolic model of an organism or community that the file does not name: 48 reactions and 4 genes.

1. Ethanol:NADP+ oxidoreductase, EC 1.1.1.2
   NADP + Ethanol <=> H+ + NADPH + Acetaldehyde  (cytosol)
   Genes: TRUNC_100__k141_30190_15
   KEGG R00746; MetaNetX MNXR95726

2. Succinyl-CoA:acetyl-CoA C-acyltransferase, EC 2.3.1.16, 2.3.1.9
   CoA + 3-Oxoadipyl-CoA => Acetyl-CoA + Succinyl-CoA  (cytosol)
   Genes: TRUNC_100__k141_18579_16 or TRUNC_100__k141_56029_11
   KEGG R00829; MetaNetX MNXR94967

3. Acetyl-CoA:acetyl-CoA C-acetyltransferase, EC 2.3.1.16, 2.3.1.9
   2 Acetyl-CoA <=> CoA + Acetoacetyl-CoA  (cytosol)
   Genes: TRUNC_100__k141_18579_16 or TRUNC_100__k141_56029_11
   KEGG R00238; MetaNetX MNXR95194

4. (S)-3-Hydroxybutanoyl-CoA:NAD+ oxidoreductase, EC 1.1.1.35
   NAD + (S)-3-Hydroxybutyryl-CoA <=> H+ + NADH + Acetoacetyl-CoA  (cytosol)
   Genes: TRUNC_100__k141_18579_15
   KEGG R01975; MetaNetX MNXR100541

5. acetyl-CoA:propanoyl-CoA 2-C-acetyltransferase, EC 2.3.1.16, 2.3.1.9
   Acetyl-CoA + Propionyl-CoA <=> CoA + 2-Methylacetoacetyl-CoA  (cytosol)
   Genes: TRUNC_100__k141_18579_16 or TRUNC_100__k141_56029_11
   KEGG R00927; MetaNetX MNXR95195

6. butanoyl-CoA:acetyl-CoA C-butanoyltransferase, EC 2.3.1.16, 2.3.1.9
   Acetyl-CoA + Butyryl-CoA <=> CoA + 3-Oxohexanoyl-CoA  (cytosol)
   Genes: TRUNC_100__k141_18579_16 or TRUNC_100__k141_56029_11
   KEGG R01177; MetaNetX MNXR95196

7. (S)-Hydroxyhexanoyl-CoA:NAD+ oxidoreductase, EC 1.1.1.35
   NAD + (S)-Hydroxyhexanoyl-CoA <=> H+ + NADH + 3-Oxohexanoyl-CoA  (cytosol)
   Genes: TRUNC_100__k141_18579_15
   KEGG R04748; MetaNetX MNXR100543

8. Octanoyl-CoA:acetyl-CoA C-acyltransferase, EC 2.3.1.16, 2.3.1.9
   Acetyl-CoA + Octanoyl-CoA <=> CoA + 3-Oxodecanoyl-CoA  (cytosol)
   Genes: TRUNC_100__k141_18579_16 or TRUNC_100__k141_56029_11
   KEGG R03778; MetaNetX MNXR95198

9. (S)-Hydroxydecanoyl-CoA:NAD+ oxidoreductase, EC 1.1.1.35
   NAD + (S)-Hydroxydecanoyl-CoA <=> H+ + NADH + 3-Oxodecanoyl-CoA  (cytosol)
   Genes: TRUNC_100__k141_18579_15
   KEGG R04743; MetaNetX MNXR100545

10. myristoyl-CoA:acetylCoA C-myristoyltransferase, EC 2.3.1.16, 2.3.1.9
   Acetyl-CoA + Myristoyl-CoA <=> CoA + 3-Oxopalmitoyl-CoA  (cytosol)
   Genes: TRUNC_100__k141_18579_16 or TRUNC_100__k141_56029_11
   KEGG R03991; MetaNetX MNXR95203

11. (S)-3-Hydroxyhexadecanoyl-CoA:NAD+ oxidoreductase, EC 1.1.1.35
   NAD + (S)-3-Hydroxyhexadecanoyl-CoA <=> H+ + NADH + 3-Oxopalmitoyl-CoA  (cytosol)
   Genes: TRUNC_100__k141_18579_15
   KEGG R04737; MetaNetX MNXR100548

12. Decanoyl-CoA:acetyl-CoA C-acyltransferase, EC 2.3.1.16, 2.3.1.9
   Acetyl-CoA + Decanoyl-CoA <=> CoA + 3-Oxododecanoyl-CoA  (cytosol)
   Genes: TRUNC_100__k141_18579_16 or TRUNC_100__k141_56029_11
   KEGG R04742; MetaNetX MNXR95200

13. (S)-3-Hydroxydodecanoyl-CoA:NAD+ oxidoreductase, EC 1.1.1.35
   NAD + (S)-3-Hydroxydodecanoyl-CoA <=> H+ + NADH + 3-Oxododecanoyl-CoA  (cytosol)
   Genes: TRUNC_100__k141_18579_15
   KEGG R04741; MetaNetX MNXR100546

14. Hexanoyl-CoA:acetyl-CoA C-acyltransferase, EC 2.3.1.16, 2.3.1.9
   Acetyl-CoA + Hexanoyl-CoA <=> CoA + 3-Oxooctanoyl-CoA  (cytosol)
   Genes: TRUNC_100__k141_18579_16 or TRUNC_100__k141_56029_11
   KEGG R04747; MetaNetX MNXR109092

15. (S)-Hydroxyoctanoyl-CoA:NAD+ oxidoreductase, EC 1.1.1.35
   NAD + (S)-Hydroxyoctanoyl-CoA <=> H+ + NADH + 3-Oxooctanoyl-CoA  (cytosol)
   Genes: TRUNC_100__k141_18579_15
   KEGG R04745; MetaNetX MNXR100544

16. rxn03796, EC 2.3.1.16, 2.3.1.9
   CoA + Benzoyl acetyl-CoA <=> H+ + Acetyl-CoA + Benzoyl-CoA  (cytosol)
   Genes: TRUNC_100__k141_18579_16 or TRUNC_100__k141_56029_11
   KEGG R05506; MetaNetX MNXR109642

17. Acyl-CoA:acetyl-CoA C-acyltransferase, EC 2.3.1.16, 2.3.1.9
   Acetyl-CoA + Acyl-CoA <=> CoA + 3-Oxoacyl-CoA  (cytosol)
   Genes: TRUNC_100__k141_18579_16 or TRUNC_100__k141_56029_11
   KEGG R00391; MetaNetX MNXR100928

18. (3S)-3-Hydroxyacyl-CoA:NAD+ oxidoreductase, EC 1.1.1.35
   NAD + (S)-3-Hydroxyacyl-CoA <=> H+ + NADH + 3-Oxoacyl-CoA  (cytosol)
   Genes: TRUNC_100__k141_18579_15
   KEGG R01778; MetaNetX MNXR100551

19. Lauroyl-CoA:acetyl-CoA C-acyltransferase, EC 2.3.1.16, 2.3.1.9
   Acetyl-CoA + Lauroyl-CoA <=> CoA + 3-Oxotetradecanoyl-CoA  (cytosol)
   Genes: TRUNC_100__k141_18579_16 or TRUNC_100__k141_56029_11
   KEGG R03858; MetaNetX MNXR95201

20. (S)-3-Hydroxytetradecanoyl-CoA:NAD+ oxidoreductase, EC 1.1.1.35
   H+ + NADH + 3-Oxotetradecanoyl-CoA => NAD + (S)-3-Hydroxytetradecanoyl-CoA  (cytosol)
   Genes: TRUNC_100__k141_18579_15
   KEGG R04739; MetaNetX MNXR100547

21. rxn07681, EC 2.3.1.16, 2.3.1.9
   Acetyl-CoA + OPC6-CoA <=> CoA + 3-Oxo-OPC8-CoA  (cytosol)
   Genes: TRUNC_100__k141_18579_16 or TRUNC_100__k141_56029_11
   KEGG R07891; MetaNetX MNXR111474

22. rxn07680, EC 1.1.1.35
   NAD + 3-Hydroxy-OPC8-CoA <=> H+ + NADH + 3-Oxo-OPC8-CoA  (cytosol)
   Genes: TRUNC_100__k141_18579_15
   KEGG R07890; MetaNetX MNXR111473

23. rxn07685, EC 2.3.1.16, 2.3.1.9
   Acetyl-CoA + OPC4-CoA <=> CoA + 3-Oxo-OPC6-CoA  (cytosol)
   Genes: TRUNC_100__k141_18579_16 or TRUNC_100__k141_56029_11
   KEGG R07895; MetaNetX MNXR111478

24. rxn07684, EC 1.1.1.35
   NAD + 3-Hydroxy-OPC6-CoA <=> H+ + NADH + 3-Oxo-OPC6-CoA  (cytosol)
   Genes: TRUNC_100__k141_18579_15
   KEGG R07894; MetaNetX MNXR111477

25. rxn07689, EC 2.3.1.16, 2.3.1.9
   Acetyl-CoA + (+)-7-Isojasmonic acid CoA <=> CoA + 3-Oxo-OPC4-CoA  (cytosol)
   Genes: TRUNC_100__k141_18579_16 or TRUNC_100__k141_56029_11
   KEGG R07899; MetaNetX MNXR111482

26. rxn07688, EC 1.1.1.35
   NAD + 3-Hydroxy-OPC4-CoA <=> H+ + NADH + 3-Oxo-OPC4-CoA  (cytosol)
   Genes: TRUNC_100__k141_18579_15
   KEGG R07898; MetaNetX MNXR111481

27. rxn07727, EC 2.3.1.16, 2.3.1.9
   Acetyl-CoA + (4Z,7Z,10Z,13Z,16Z,19Z)-Docosahexaenoyl-CoA <=> CoA + (6Z,9Z,12Z,15Z,18Z,21Z)-3-Oxotetracosahexa-6,9,12,15,18,21-enoyl-CoA  (cytosol)
   Genes: TRUNC_100__k141_18579_16 or TRUNC_100__k141_56029_11
   KEGG R07937; MetaNetX MNXR111520

28. rxn07743, EC 2.3.1.16, 2.3.1.9
   Acetyl-CoA + (4Z,7Z,10Z,13Z,16Z)-Docosapentaenoyl-CoA <=> CoA + (6Z,9Z,12Z,15Z,18Z)-3-Oxotetracosapenta-6,9,12,15,18-enoyl-CoA  (cytosol)
   Genes: TRUNC_100__k141_18579_16 or TRUNC_100__k141_56029_11
   KEGG R07953; MetaNetX MNXR111536

29. 7-methyl-3-oxo-6-octenoyl-CoA:acetyl-CoA C-acyltransferase, EC 2.3.1.16, 2.3.1.9
   CoA + 7-Methyl-3-oxo-6-octenoyl-CoA <=> Acetyl-CoA + 5-Methylhex-4-enoyl-CoA  (cytosol)
   Genes: TRUNC_100__k141_18579_16 or TRUNC_100__k141_56029_11
   KEGG R08091; MetaNetX MNXR111670

30. 3-methylcrotonyl-CoA:acetyl-CoA C-acyltransferase, EC 2.3.1.16, 2.3.1.9
   CoA + 5-Methyl-3-oxo-4-hexenoyl-CoA <=> H+ + Acetyl-CoA + Dimethylacryloyl-CoA  (cytosol)
   Genes: TRUNC_100__k141_18579_16 or TRUNC_100__k141_56029_11
   KEGG R08095; MetaNetX MNXR111674

31. Glycerol:NADP+ oxidoreductase, EC 1.1.1.2
   NADP + Glycerol <=> H+ + NADPH + D-Glyceraldehyde  (cytosol)
   Genes: TRUNC_100__k141_30190_15
   KEGG R01041; MetaNetX MNXR95711

32. (R)-Mevalonate:NADP+ oxidoreductase, EC 1.1.1.2
   NADPH + Mevaldate => NADP + Mevalonic acid  (cytosol)
   Genes: TRUNC_100__k141_30190_15
   KEGG R02247; MetaNetX MNXR107404

33. indole-3-ethanol:NADP+ oxidoreductase, EC 1.1.1.2
   NADP + Tryptophol <=> H+ + NADPH + Indoleacetaldehyde  (cytosol)
   Genes: TRUNC_100__k141_30190_15
   KEGG R02680; MetaNetX MNXR107662

34. (S)-3-Hydroxybutanoyl-CoA hydro-lyase, EC 4.2.1.150
   (S)-3-Hydroxybutyryl-CoA <=> H2O + Crotonyl-CoA  (cytosol)
   KEGG R03026; MetaNetX MNXR97883

35. (3R)-3-Hydroxybutanoyl-CoA hydro-lyase, EC 4.2.1.150
   (R)-3-Hydroxybutanoyl-CoA <=> H2O + Crotonyl-CoA  (cytosol)
   KEGG R03027; MetaNetX MNXR107898

36. rxn03874, EC 4.2.1.150
   H+ + H2O + Crotonyl-CoA <=> 3-Hydroxybutanoyl-CoA  (cytosol)
   KEGG R05595; MetaNetX MNXR109706

37. rxn02528, EC 1.1.1.2
   H+ + NADPH + Butanal <=> NADP + n-Butanol  (cytosol)
   Genes: TRUNC_100__k141_30190_15
   KEGG R03545; MetaNetX MNXR95729

38. 3alpha,7alpha,24-trihydroxy-5beta-cholestanoyl-CoA:NAD+ oxidoreductase, EC 1.1.1.35
   NAD + 3alpha,7alpha,24-Trihydroxy-5beta-cholestanoyl-CoA <=> H+ + NADH + 3alpha,7alpha-Dihydroxy-5beta-24-oxocholestanoyl-CoA  (cytosol)
   Genes: TRUNC_100__k141_18579_15
   KEGG R04810; MetaNetX MNXR109134

39. acetyl-CoA C-acyltransferase, putative / 3-ketoacyl-CoA thiolase, putative, EC 2.3.1.16, 2.3.1.9
   CoA + 3alpha,7alpha-Dihydroxy-5beta-24-oxocholestanoyl-CoA => Propionyl-CoA + Chenodeoxyglycocholoyl-CoA  (cytosol)
   Genes: TRUNC_100__k141_18579_16 or TRUNC_100__k141_56029_11

40. 3alpha,7alpha,12alpha,24-tetrahydroxy-5beta-cholestanoyl-CoA:NAD+ oxidoreductase, EC 1.1.1.35
   NAD + 3alpha,7alpha,12alpha,24-Tetrahydroxy-5beta-cholestanoyl-CoA <=> H+ + NADH + 3alpha,7alpha,12alpha-Trihydroxy-5beta-24-oxocholestanoyl-CoA  (cytosol)
   Genes: TRUNC_100__k141_18579_15
   KEGG R04812; MetaNetX MNXR109136

41. 3alpha,7alpha,12alpha,24-tetrahydroxy-5beta-cholestanoyl-CoA:NAD+ oxidoreductase, EC 1.1.1.35
   NAD + (24R,25R)-3alpha,7alpha,12alpha,24-Tetrahydroxy-5beta-cholestan-26- oyl-CoA <=> H+ + NADH + 3alpha,7alpha,12alpha-Trihydroxy-5beta-24-oxocholestanoyl-CoA  (cytosol)
   Genes: TRUNC_100__k141_18579_15

42. 6-Hydroxyhexanoate:NADP+ oxidoreductase, EC 1.1.1.2
   NADP + 6-Hydroxyhexanoate <=> H+ + NADPH + 6-Oxohexanoate  (cytosol)
   Genes: TRUNC_100__k141_30190_15
   KEGG R05231; MetaNetX MNXR109407

43. (3S)-3-Hydroxyacyl-CoA:NAD+ oxidoreductase, EC 1.1.1.35
   NAD + (Hydroxymethylphenyl)succinyl-CoA <=> H+ + NADH + Benzoylsuccinyl-CoA  (cytosol)
   Genes: TRUNC_100__k141_18579_15
   KEGG R05575; MetaNetX MNXR109693

44. (S)-3-hydroxyacyl-CoA:NAD+ oxidoreductase, EC 1.1.1.35
   H+ + NADH + 3-Oxoadipyl-CoA => NAD + (3S)-3-Hydroxyadipyl-CoA  (cytosol)
   Genes: TRUNC_100__k141_18579_15
   KEGG R06941; MetaNetX MNXR100555

45. 3-hydroxy-5-methylhex-4-enoyl-CoA:NAD+ oxidoreductase, EC 1.1.1.35
   NAD + 3-Hydroxy-5-methylhex-4-enoyl-CoA <=> H+ + NADH + 5-Methyl-3-oxo-4-hexenoyl-CoA  (cytosol)
   Genes: TRUNC_100__k141_18579_15
   KEGG R08094; MetaNetX MNXR111673

46. 3-hydroxyacyl-CoA dehydrogenase (3-oxooctadecanoyl-CoA), EC 1.1.1.35
   NAD + (S)-3-Hydroxyoctadecanoyl-CoA => H+ + NADH + 3-Oxostearoyl-CoA  (cytosol)
   Genes: TRUNC_100__k141_18579_15

47. 3-ketoacyl-CoA thiolase, EC 2.3.1.16, 2.3.1.9
   CoA + 3-Oxostearoyl-CoA => H+ + Acetyl-CoA + Palmitoyl-CoA  (cytosol)
   Genes: TRUNC_100__k141_18579_16 or TRUNC_100__k141_56029_11

48. 3-Hydroxy-2-methylpropanoate:NAD+ oxidoreductase, EC 1.1.1.35
   NAD + (2R)-3-hydroxy-2-methylpropanoate <=> H+ + NADH + (2S)-2-methyl-3-oxopropanoate  (cytosol)
   Genes: TRUNC_100__k141_18579_15

Subsystem: pyruvate fermentation to butanol I